Shewanella_frigidimarina_NCIMB_400_SEED_model (yw595/SEED): Macromolecule biosynthesis
Organism: Shewanella frigidimarina NCIMB 400
3 reactions and 102 genes.

reaction | equation | compartment | EC | gene rule | PMID
Protein biosynthesis | => Protein biosynthesis | cytosol | - | peg.558 and peg.145 and peg.146 and peg.147 and peg.148 and peg.149 and peg.150 and peg.151 and peg.152 and peg.153 and peg.154 and peg.155 and peg.156 and peg.157 and peg.158 and peg.159 and peg.160 and peg.161 and peg.162 and peg.163 and peg.164 and peg.165 and peg.167 and peg.168 and peg.169 and peg.171 and peg.2493 and peg.141 and peg.142 and peg.1642 and peg.1643 and peg.3644 and peg.3645 and peg.3581 and peg.2099 and peg.368 and peg.1219 and peg.670 and peg.2873 and peg.1957 and peg.1958 and peg.1960 and peg.3212 and peg.3213 and peg.3215 and peg.2852 and peg.1235 and peg.2114 and peg.23 and peg.3873 and peg.1447 and peg.1735 and peg.2641 and peg.2772 and peg.2173 and peg.6 and peg.7 and peg.1067 and peg.1013 and peg.136 and peg.137 and peg.138 and peg.2605 and peg.875 and peg.3223 and peg.3224 and peg.946 and peg.2775 and peg.3585 and peg.2800 and peg.2803 and peg.2965 and peg.2966 | -
DNA replication | => DNA replication | cytosol | - | (peg.1234 and peg.3193 and peg.3195 and peg.3584 and peg.668 and peg.1384 and peg.1385 and peg.2383 and peg.3257 and peg.2366 and peg.2368 and peg.2166 and peg.2317 and peg.2062 and peg.2875 and peg.3534 and peg.1683) or (peg.3870 and peg.3193 and peg.3195 and peg.3584 and peg.668 and peg.1384 and peg.1385 and peg.2383 and peg.3257 and peg.2366 and peg.2368 and peg.2166 and peg.2317 and peg.2062 and peg.2875 and peg.3534 and peg.1683) | -
RNA transcription | => RNA transcription | cytosol | - | peg.2876 and peg.139 and peg.140 and peg.2188 and peg.2801 and peg.2812 and peg.942 and peg.2865 and peg.3896 and peg.170 and peg.293 | -